# Biosynthesis of unsaturated fatty acids - Escherichia coli O44:H18 042 (EAEC)
KEGG pathway elo01040
Organism: Escherichia coli O44:H18 042 (EAEC) (Prokaryotes > Bacteria > Enterobacteria > Escherichia)
Derived from the reference map by orthology, which does not show that the pathway is active here.
Class: Metabolism > Lipid metabolism

Reactions
- Palmitoyl-CoA => Hexadecanoic acid. Palmitoyl-CoA + H2O <=> CoA + Hexadecanoic acid (R01274, EC 3.1.2.2, 3.1.2.20, 3.1.2.-). Catalysed by acyl-CoA thioesterase I: tesA (EC042_0544); acyl-CoA thioesterase II: tesB (EC042_0490); acyl-CoA thioesterase: EC042_1307.
